AGORA2 Pseudomonas stutzeri TS44: Fatty acid oxidation
Organism: Pseudomonas stutzeri TS44
9 reactions and 12 genes.
Reactions are grouped by the subsystem they have in other AGORA2 strains.

1. acetyl-CoA C-acyltransferase (butanoyl-CoA) (r), EC 2.3.1.16
   Acetyl-CoA + Butanoyl-CoA <-> 3-Oxohexanoyl-CoA + CoA  (cytoplasm)
   Genes: YO5_RS09900 or YO5_RS14685 or YO5_RS11075 or YO5_RS11010 or YO5_RS14650 or YO5_RS18665 or YO5_RS19775 or YO5_RS10685 or YO5_RS18665 or YO5_RS19775 or YO5_RS10685 or YO5_RS14685 or YO5_RS11075 or YO5_RS09900 or YO5_RS14650

2. acetyl-CoA C-acyltransferase (hexanoyl-CoA) (r), EC 2.3.1.16
   Acetyl-CoA + Hexanoyl-CoA (n-C6:0CoA) <-> 3-Oxooctanoyl-CoA + CoA  (cytoplasm)
   Genes: YO5_RS18665 or YO5_RS19775 or YO5_RS10685 or YO5_RS14650 or YO5_RS09900 or YO5_RS14685 or YO5_RS11075 or YO5_RS11010

3. acetyl-CoA C-acyltransferase (octanoyl-CoA) (r), EC 2.3.1.16
   Acetyl-CoA + Octanoyl-CoA (n-C8:0CoA) <-> 3-Oxodecanoyl-CoA + CoA  (cytoplasm)
   Genes: YO5_RS10685 or YO5_RS19775 or YO5_RS18665 or YO5_RS14650 or YO5_RS11010 or YO5_RS09900 or YO5_RS14685 or YO5_RS11075

4. acetyl-CoA C-acyltransferase (decanoyl-CoA) (r), EC 2.3.1.16
   Acetyl-CoA + Decanoyl-CoA (n-C10:0CoA) <-> 3-Oxododecanoyl-CoA + CoA  (cytoplasm)
   Genes: YO5_RS14650 or YO5_RS19775 or YO5_RS10685 or YO5_RS18665 or YO5_RS11010 or YO5_RS09900 or YO5_RS14685 or YO5_RS11075

5. acetyl-CoA C-acyltransferase (dodecanoyl-CoA) (r), EC 2.3.1.16
   Acetyl-CoA + Dodecanoyl-CoA (n-C12:0CoA) <-> 3-Oxotetradecanoyl-CoA + CoA  (cytoplasm)
   Genes: YO5_RS11010 or YO5_RS14685 or YO5_RS09900 or YO5_RS11075 or YO5_RS10685 or YO5_RS19775 or YO5_RS18665 or YO5_RS14650

6. acetyl-CoA C-acyltransferase (tetradecanoyl-CoA) (r), EC 2.3.1.16
   Acetyl-CoA + Tetradecanoyl-CoA (n-C14:0CoA) <-> 3-oxopalmitoyl-CoA(4-) + CoA  (cytoplasm)
   Genes: YO5_RS14650 or YO5_RS10685 or YO5_RS19775 or YO5_RS18665 or YO5_RS11010 or YO5_RS09900 or YO5_RS14685 or YO5_RS11075

7. Acetyl Coenzyme A Carboxylase, EC 6.4.1.2
   Acetyl-CoA + ATP + Bicarbonate -> ADP + H+ + Malonyl-CoA + phosphate  (cytoplasm)
   Genes: YO5_RS09580

8. Malonyl Coenzyme A-Acp Transacylase, EC 2.3.1.85
   acyl carrier protein + Malonyl-CoA <-> CoA + Malonyl-[acyl-carrier protein]  (cytoplasm)
   Genes: YO5_RS06000

9. Acetyl Coenzyme A Acp Transacylase, EC 2.3.1.38
   acyl carrier protein + Acetyl-CoA <-> Acetyl-ACP + CoA  (cytoplasm)
   Genes: YO5_RS06015 and YO5_RS08215